beta-Alanine metabolism in an organism or community that the file does not name
Subsystem of album_for_community (mishakula-group/Dechloromonas_agitata_GSM), a genome-scale metabolic model of an organism or community that the file does not name. It holds 5 reactions and 5 genes.
The model file names no subsystems; reactions are grouped by the subsystem or pathway that their identifiers have in BiGG, VMH, KEGG or MetaCyc, so a group may be only a fragment of its pathway.

reaction | equation | compartment | EC | gene rule | PMID
3-Hydroxypropionyl-CoA hydro-lyase | 3-Hydroxypropanoyl-CoA-c <-> H2O-e + Acrylyl-CoA-c | cytosol | 4.2.1.116, 4.2.1.17 | Malb_1477 | -
beta-Aminopropion aldehyde:NAD+ oxidoreductase | 2 H-e + NADH-c + beta-Alanine-c <-> H2O-e + NAD-c + 3-Aminopropanal-c | cytosol | 1.2.1.-, 1.2.1.19, 1.2.1.3 | Malb_3718 | -
beta-Alanyl-CoA cmmonia-lyase | beta-Alanyl-CoA-c <-> NH3-e + Acrylyl-CoA-c | cytosol | 4.3.1.6 | Malb_2478 | -
L-Aspartate 1-carboxy-lyase | H-e + L-Aspartate-c -> CO2-e + beta-Alanine-c | cytosol | 4.1.1.11, 4.1.1.15 | Malb_3158 | -
(R)-Pantoate:beta-alanine ligase (AMP-forming) | ATP-c + beta-Alanine-c + Pantoate-c -> PPi-e + 2 H-e + AMP-c + PAN-c | cytosol | 6.3.2.1 | Malb_3035 | -

Genes: Malb_1477, Malb_2478, Malb_3158, Malb_3718, Malb_3035